Beta-alanine metabolism in Staphylococcus epidermidis NIHLM001
Subsystem of AGORA2 Staphylococcus epidermidis NIHLM001, a genome-scale metabolic model of Staphylococcus epidermidis NIHLM001, version 2.01. It holds 8 reactions and 15 genes.

- 4-Aminobutanal + H2O + NAD+ => 4-Aminobutanoate + 2 H+ + NADH in the cytosol. Aminobutyraldehyde Dehydrogenase (EC 1.2.1.-, 1.2.1.19, 1.2.1.3), encoded by (WP_002503343.1 or HMPREF9975_RS05090 or WP_002503654.1 or WP_002503570.1 or WP_002503346.1 or HMPREF9975_RS03770) or (HMPREF9975_RS08165 or WP_002439689.1). Rhea 19108; KEGG R02549; MetaNetX MNXR95191.
- 4-Aminobutanal + H2O + NADP+ <=> 4-Aminobutanoate + 2 H+ + NADPH in the cytosol. 4-Aminobutyraldehyde:nad[c]+ oxidoreductase (EC 1.2.1.3), encoded by WP_002503654.1 or HMPREF9975_RS03770 or WP_002503346.1 or WP_002503570.1 or HMPREF9975_RS05090 or WP_002503343.1. MetaNetX MNXR14923.
- L-aspartate + H+ => beta-alanine + CO2 in the cytosol. Aspartate 1-Decarboxylase (EC 4.1.1.11, 4.1.1.15), encoded by 979219.3.559.peg. Rhea 19500; KEGG R00489; MetaNetX MNXR96077.
- beta-alanine + Pyruvate <=> L-alanine + 3-oxopropanoate in the cytosol. B-alanine-pyruvate aminotransferase (EC 2.6.1.18), encoded by WP_002503632.1. MetaNetX MNXR738.
- beta-Alanopine + H2O + NAD+ <=> beta-alanine + H+ + NADH + Pyruvate in the cytosol. N-(D-1-carboxyethyl)-beta-alanine:NAD+ oxidoreductase(beta-alanine-forming), encoded by HMPREF9975_RS07940.
- H2O + N-Acetyl-beta-alanine <=> Acetate + beta-alanine in the cytosol. N-Acetyl-beta-alanine amidohydrolase, encoded by nagA [WP_001830343.1] or HMPREF9975_RS11685.
- beta-Alanyl-CoA <=> H+ + Ammonium + acryloyl-CoA(4-) in the cytosol. beta-Alanyl-CoA cmmonia-lyase, encoded by HMPREF9975_RS06195 or WP_001831901.1.
- beta-Aminopropion aldehyde + H2O + NAD+ => beta-alanine + 2 H+ + NADH in the cytosol. Beta-Aminopropion Aldehyde:NAD+ Oxidoreductase, encoded by WP_002503654.1 or HMPREF9975_RS03770 or WP_002503346.1 or WP_002503570.1 or WP_002503343.1 or HMPREF9975_RS05090. MetaNetX MNXR95891.